One subsystem of AGORA2 Bdellovibrio bacteriovorus HD100, a genome-scale metabolic model of Bdellovibrio bacteriovorus HD100, version 2.01: 9 reactions and 9 genes.

reaction | equation | compartment | EC | gene rule | PMID
acetyl-CoA C-acyltransferase (butanoyl-CoA) (r) | Acetyl-CoA + Butanoyl-CoA <=> 3-Oxohexanoyl-CoA + Coenzyme A | cytosol | 2.3.1.16 | (BD_RS09565 or BD_RS09450 or BD_RS08365 or BD_RS01860) or (BD_RS01860 or BD_RS08365 or BD_RS09450 or BD_RS09565) | -
acetyl-CoA C-acyltransferase (hexanoyl-CoA) (r) | Acetyl-CoA + Hexanoyl-CoA (n-C6:0CoA) <=> 3-Oxooctanoyl-CoA + Coenzyme A | cytosol | 2.3.1.16 | BD_RS09565 or BD_RS09450 or BD_RS08365 or BD_RS01860 | -
acetyl-CoA C-acyltransferase (octanoyl-CoA) (r) | Acetyl-CoA + Octanoyl-CoA (n-C8:0CoA) <=> 3-Oxodecanoyl-CoA + Coenzyme A | cytosol | 2.3.1.16 | BD_RS09450 or BD_RS09565 or BD_RS01860 or BD_RS08365 | -
acetyl-CoA C-acyltransferase (decanoyl-CoA) (r) | Acetyl-CoA + Decanoyl-CoA (n-C10:0CoA) <=> 3-Oxododecanoyl-CoA + Coenzyme A | cytosol | 2.3.1.16 | BD_RS08365 or BD_RS01860 or BD_RS09565 or BD_RS09450 | -
acetyl-CoA C-acyltransferase (dodecanoyl-CoA) (r) | Acetyl-CoA + Dodecanoyl-CoA (n-C12:0CoA) <=> 3-Oxotetradecanoyl-CoA + Coenzyme A | cytosol | 2.3.1.16 | BD_RS01860 or BD_RS08365 or BD_RS09450 or BD_RS09565 | -
acetyl-CoA C-acyltransferase (tetradecanoyl-CoA) (r) | Acetyl-CoA + Tetradecanoyl-CoA (n-C14:0CoA) <=> 3-oxopalmitoyl-CoA(4-) + Coenzyme A | cytosol | 2.3.1.16 | BD_RS09565 or BD_RS09450 or BD_RS08365 or BD_RS01860 | -
Acetyl Coenzyme A Carboxylase | Acetyl-CoA + ATP + Bicarbonate => ADP + proton + Malonyl-CoA + hydrogenphosphate | cytosol | 6.4.1.2 | BD_RS16370 or BD_RS17670 | -
Malonyl Coenzyme A-Acp Transacylase | acyl carrier protein + Malonyl-CoA <=> Coenzyme A + Malonyl-[acyl-carrier protein] | cytosol | 2.3.1.85 | fabD [BD_RS09175] | -
Acetyl Coenzyme A Acp Transacylase | acyl carrier protein + Acetyl-CoA <=> Acetyl-ACP + Coenzyme A | cytosol | 2.3.1.38 | fabF [BD_RS09160] and BD_RS09180 | -

Subsystem: Fatty acid oxidation